Cardiolipin Biosynthesis CL(16:1(9Z)/16:1(9Z)/18:1(11Z)/16:0) (SMP0077731, PW078747)

Organism: Bos taurus
Category: Metabolite Pathway / Metabolic
Propagated by homology from SMP0027533

Description:
Cardiolipin (CL) is an important component of the inner mitochondrial membrane where it constitutes about 20% of the total lipid composition. It is essential for the optimal function of numerous enzymes that are involved in mitochondrial energy metabolism. (Wikipedia) Cardiolipin biosynthesis occurs mainly in the mitochondria, but there also exists an alternative synthesis route for CDP-diacylglycerol that takes place in the endoplasmic reticulum. This second route may supplement this pathway. All membrane-localized enzymes are coloured dark green in the image. First, dihydroxyacetone phosphate (or glycerone phosphate) from glycolysis is used by the cytosolic enzyme glycerol-3-phosphate dehydrogenase [NAD(+)] to synthesize sn-glycerol 3-phosphate. Second, the mitochondrial outer membrane enzyme glycerol-3-phosphate acyltransferase esterifies an acyl-group to the sn-1 position of sn-glycerol 3-phosphate to form 1-acyl-sn-glycerol 3-phosphate (lysophosphatidic acid or LPA). Third, the enzyme 1-acyl-sn-glycerol-3-phosphate acyltransferase converts LPA into phosphatidic acid (PA or 1,2-diacyl-sn-glycerol 3-phosphate) by esterifying an acyl-group to the sn-2 position of the glycerol backbone. PA is then transferred to the inner mitochondrial membrane to continue cardiolipin synthesis. Fourth, magnesium-dependent phosphatidate cytidylyltransferase catalyzes the conversion of PA into CDP-diacylglycerol. Fifth, CDP-diacylglycerol--glycerol-3-phosphate 3-phosphatidyltransferase synthesizes phosphatidylglycerophosphate (PGP). Sixth, phosphatidylglycerophosphatase and protein-tyrosine phosphatase dephosphorylates PGP to form phosphatidylglycerol (PG). Last, cardiolipin synthase catalyzes the synthesis of cardiolipin by transferring a phosphatidyl group from a second CDP-diacylglycerol to PG. It requires a divalent metal cation cofactor.

Proteins:
Glycerol-3-phosphate dehydrogenase [NAD(+)], cytoplasmic (GPD1, Q5EA88); Phosphatidate cytidylyltransferase 2 (CDS2, A0JNC1); Dihydroxyacetone phosphate acyltransferase (GNPAT, A4IF87); CDP-diacylglycerol--glycerol-3-phosphate 3-phosphatidyltransferase, mitochondrial (PGS1, Q2KJ28); CRLS1 protein (CRLS1, A5PJS7); Protein tyrosine phosphatase, mitochondrial 1 (PTPMT1, Q2NKZ7); 1-acyl-sn-glycerol-3-phosphate acyltransferase delta (AGPAT4, Q5E9R2)

Metabolites:
CDP-DG(16:1(9Z)/16:1(9Z)); CDP-DG(18:1(11Z)/16:0); CL(16:1(9Z)/16:1(9Z)/18:1(11Z)/16:0); Coenzyme A; Cytidine monophosphate; Cytidine triphosphate; Dihydroxyacetone phosphate; Glycerol 3-phosphate; Hydrogen Ion; LPA(16:1(9Z)/0:0); NAD; NADH; PA(16:1(9Z)/16:1(9Z)); PG(16:1(9Z)/16:1(9Z)); PGP(16:1(9Z)/16:1(9Z)); Palmitoleyl-CoA; Phosphate; Pyrophosphate; Water

Steps:
1. NADH + Dihydroxyacetone phosphate + Hydrogen Ion => NAD + Glycerol 3-phosphate; catalyst: Glycerol-3-phosphate dehydrogenase [NAD(+)], cytoplasmic (GPD1)
2. Palmitoleyl-CoA + Glycerol 3-phosphate => Coenzyme A + LPA(16:1(9Z)/0:0); catalyst: Dihydroxyacetone phosphate acyltransferase (GNPAT)
3. LPA(16:1(9Z)/0:0) + Palmitoleyl-CoA => Coenzyme A + PA(16:1(9Z)/16:1(9Z)); catalyst: 1-acyl-sn-glycerol-3-phosphate acyltransferase delta (AGPAT4)
4. Transport: PA(16:1(9Z)/16:1(9Z)) [Mitochondrial Outer Membrane] => PA(16:1(9Z)/16:1(9Z)) [Mitochondrial Inner Membrane]
5. Cytidine triphosphate + PA(16:1(9Z)/16:1(9Z)) => CDP-DG(16:1(9Z)/16:1(9Z)) + Pyrophosphate; catalyst: Phosphatidate cytidylyltransferase 2 (CDS2); EC 2.7.7.41
6. CDP-DG(16:1(9Z)/16:1(9Z)) + Glycerol 3-phosphate => Cytidine monophosphate + PGP(16:1(9Z)/16:1(9Z)); catalyst: CDP-diacylglycerol--glycerol-3-phosphate 3-phosphatidyltransferase, mitochondrial (PGS1); EC 2.7.8.5
7. PGP(16:1(9Z)/16:1(9Z)) + Water => PG(16:1(9Z)/16:1(9Z)) + Phosphate; catalyst: Protein tyrosine phosphatase, mitochondrial 1 (PTPMT1)
8. CDP-DG(18:1(11Z)/16:0) + PG(16:1(9Z)/16:1(9Z)) => Cytidine monophosphate + CL(16:1(9Z)/16:1(9Z)/18:1(11Z)/16:0); catalyst: CRLS1 protein (CRLS1)

Linked pathways:
Glycolysis via Dihydroxyacetone phosphate

References:
PMID 22409430, PMID 16305752, PMID 19393038